Methane metabolism in Prevotella sp. CAG:1092 (metagenomic species pangenome msp_0598)
Subsystem of Gut microbiome atlas model msp_0598, a genome-scale metabolic model of Prevotella sp. CAG:1092 (metagenomic species pangenome msp_0598). It holds 8 reactions.
The model file names no subsystems; reactions are grouped by the subsystem or pathway that their identifiers have in BiGG, VMH, KEGG or MetaCyc, so a group may be only a fragment of its pathway.

reaction | equation | compartment | EC | gene rule | PMID
rxn00377: S-Formylglutathione hydrolase | H2O + S-Formylglutathione -> GSH + Formate + H+ | cytosol | 3.1.2.12 | - | -
rxn07849 | H2O + Formylmethanofuran <-> Formate + Methanofuran | cytosol | 1.2.99.5 | - | -
rxn06299: Hydrogen:(acceptor) oxidoreductase | Coenzyme F420 + H2 -> Reduced coenzyme F420 | cytosol | 1.12.98.1 | - | -
rxn11858 | H2O + Acetyl-CoA + 2-Oxoadipate -> CoA + H+ + (R)-(homo)2citrate | cytosol | 4.1.3.- | - | -
rxn11859 | H2O + Acetyl-CoA + 2-Oxopimelate -> CoA + H+ + (R)-(homo)3citrate | cytosol | 4.1.3.- | - | -
rxn00545: ATP:D-fructose-6-phosphate 1-phosphotransferase | ATP + D-fructose-6-phosphate -> ADP + D-fructose-1,6-bisphosphate | cytosol | 2.7.1.11 | - | -
rxn00549: D-Fructose-1,6-bisphosphate 1-phosphohydrolase | H2O + D-fructose-1,6-bisphosphate -> Phosphate + H+ + D-fructose-6-phosphate | cytosol | 3.1.3.11 | - | -
rxn00786: D-Fructose-1,6-bisphosphate D-glyceraldehyde-3-phosphate-lyase | D-fructose-1,6-bisphosphate <-> Glycerone-phosphate + Glyceraldehyde3-phosphate | cytosol | 4.1.2.13 | - | -